Metabolic pathways - Methanothrix harundinacea (part 3 of 4)
KEGG pathway mhi01100
Organism: Methanothrix harundinacea (Prokaryotes > Archaea > Methanobacteriota > Methanothrix)
Derived from the reference map by orthology, which does not show that the pathway is active here.

[NAD biosynthesis, aspartate => quinolinate => NAD (module M00115, partly present)]
(3) Quinolinate <=> Nicotinate D-ribonucleotide. Nicotinate D-ribonucleotide + Diphosphate + CO2 <=> Quinolinate + 5-Phospho-alpha-D-ribose 1-diphosphate (R03348, EC 2.4.2.19). Catalysed by nicotinate-nucleotide pyrophosphorylase (carboxylating): Mhar_0005.
(4) Nicotinate D-ribonucleotide <=> Deamino-NAD+. ATP + Nicotinate D-ribonucleotide <=> Diphosphate + Deamino-NAD+ (R03005, EC 2.7.7.1). Catalysed by nicotinamide-nucleotide adenylyltransferase: Mhar_0857.
(5) Deamino-NAD+ <=> NAD+. ATP + Deamino-NAD+ + Ammonia <=> AMP + Diphosphate + NAD+ (R00189, EC 6.3.1.5). Catalysed by NAD+ synthase: Mhar_1490.

[Pyrimidine deoxyribonucleotide biosynthesis, UDP => dTTP (module M00938, partly present)]
(1) UDP <=> dUDP. Reaction R02018 (Mhar_0296), as in step 7 of module M00053.
(2) dUDP <=> dUTP. Reaction R02331 (Mhar_1953), as in step 8 of module M00053.
(3) dUTP <=> dUMP. dUTP + H2O <=> dUMP + Diphosphate (R02100, EC 3.6.1.23). Catalysed by dUTP diphosphatase: Mhar_0065.
(4) dUMP <=> dTMP. dUMP + 5,10-Methylenetetrahydrofolate <=> Dihydrofolate + dTMP (R02101, EC 2.1.1.45). Catalysed by thymidylate synthase: Mhar_0211.
(5) dTMP <=> dTDP. ATP + dTMP <=> ADP + dTDP (R02094, EC 2.7.4.9). Catalysed by dTMP kinase: Mhar_0189.
(6) dTDP <=> dTTP. ATP + dTDP <=> ADP + dTTP (R02093, EC 2.7.4.6). Catalysed by nucleoside-diphosphate kinase: Mhar_1953.

[Shikimate pathway, phosphoenolpyruvate + erythrose-4P => chorismate (module M00022, partly present)]
(1) Phosphoenolpyruvate + D-Erythrose 4-phosphate <=> 2-Dehydro-3-deoxy-D-arabino-heptonate 7-phosphate. Reaction R01826. No gene is listed for this step.
(2) 2-Dehydro-3-deoxy-D-arabino-heptonate 7-phosphate <=> 3-Dehydroquinate. Reaction R03083. No gene is listed for this step.
(3) 3-Dehydroquinate <=> 3-Dehydroshikimate. 3-Dehydroquinate <=> 3-Dehydroshikimate + H2O (R03084, EC 4.2.1.10). Catalysed by 3-dehydroquinate dehydratase I: Mhar_0788.
(4) 3-Dehydroshikimate <=> Shikimate. Shikimate + NADP+ <=> 3-Dehydroshikimate + NADPH + H+ (R02413, EC 1.1.1.25). Catalysed by shikimate dehydrogenase: Mhar_1624.
(5) Shikimate <=> Shikimate 3-phosphate. ATP + Shikimate <=> ADP + Shikimate 3-phosphate (R02412, EC 2.7.1.71). Catalysed by shikimate kinase: Mhar_2052.
(6) Shikimate 3-phosphate <=> 5-O-(1-Carboxyvinyl)-3-phosphoshikimate. Phosphoenolpyruvate + Shikimate 3-phosphate <=> Orthophosphate + 5-O-(1-Carboxyvinyl)-3-phosphoshikimate (R03460, EC 2.5.1.19). Catalysed by 3-phosphoshikimate 1-carboxyvinyltransferase: Mhar_0814.
(7) 5-O-(1-Carboxyvinyl)-3-phosphoshikimate <=> Chorismate. 5-O-(1-Carboxyvinyl)-3-phosphoshikimate <=> Chorismate + Orthophosphate (R01714, EC 4.2.3.5). Catalysed by chorismate synthase: Mhar_0390.

[Riboflavin biosynthesis, plants and bacteria, GTP => riboflavin/FMN/FAD (module M00125, partly present)]
(1) GTP <=> 2,5-Diamino-6-(5-phospho-D-ribosylamino)pyrimidin-4(3H)-one. GTP + 4 H2O <=> Formate + 2,5-Diamino-6-(5-phospho-D-ribosylamino)pyrimidin-4(3H)-one + 2 Orthophosphate (R00425, EC 3.5.4.25). Catalysed by 3,4-dihydroxy 2-butanone 4-phosphate synthase / GTP cyclohydrolase II: Mhar_0036.
(2) 2,5-Diamino-6-(5-phospho-D-ribosylamino)pyrimidin-4(3H)-one <=> 5-Amino-6-(5'-phosphoribosylamino)uracil. Reaction R03459. No gene is listed for this step.
(3) 5-Amino-6-(5'-phosphoribosylamino)uracil <=> 5-Amino-6-(5'-phospho-D-ribitylamino)uracil. Reaction R03458. No gene is listed for this step.
(4) 5-Amino-6-(5'-phospho-D-ribitylamino)uracil <=> 5-Amino-6-(1-D-ribitylamino)uracil. Reaction R07280. No gene is listed for this step.
(5) New starting compound: D-Ribulose 5-phosphate <=> L-3,4-Dihydroxybutan-2-one 4-phosphate. D-Ribulose 5-phosphate <=> L-3,4-Dihydroxybutan-2-one 4-phosphate + Formate (R07281, EC 4.1.99.12). Catalysed by 3,4-dihydroxy 2-butanone 4-phosphate synthase / GTP cyclohydrolase II: Mhar_0036.
(6) 5-Amino-6-(1-D-ribitylamino)uracil + L-3,4-Dihydroxybutan-2-one 4-phosphate <=> 6,7-Dimethyl-8-(D-ribityl)lumazine. 5-Amino-6-(1-D-ribitylamino)uracil + L-3,4-Dihydroxybutan-2-one 4-phosphate <=> 6,7-Dimethyl-8-(D-ribityl)lumazine + 2 H2O + Orthophosphate (R04457, EC 2.5.1.78). Catalysed by 6,7-dimethyl-8-ribityllumazine synthase: Mhar_1382.
(7) 6,7-Dimethyl-8-(D-ribityl)lumazine <=> Riboflavin. 2 6,7-Dimethyl-8-(D-ribityl)lumazine <=> Riboflavin + 5-Amino-6-(1-D-ribitylamino)uracil (R00066, EC 2.5.1.9). Catalysed by riboflavin synthase: Mhar_0295.
(8) Riboflavin <=> FMN. Reaction R00549. No gene is listed for this step.
(9) FMN <=> FAD. ATP + FMN <=> Diphosphate + FAD (R00161, EC 2.7.7.2). Catalysed by FAD synthetase: Mhar_0860.

[Methionine biosynthesis, aspartate => homoserine => methionine (module M00017, partly present)]
(1) L-Aspartate <=> 4-Phospho-L-aspartate. Reaction R00480 (Mhar_0300), as in step 1 of module M00527.
(2) 4-Phospho-L-aspartate <=> L-Aspartate 4-semialdehyde. Reaction R02291 (Mhar_0913), as in step 2 of module M00527.
(3) L-Aspartate 4-semialdehyde <=> L-Homoserine. L-Homoserine + NAD+ <=> L-Aspartate 4-semialdehyde + NADH + H+ (R01773, EC 1.1.1.3). Catalysed by homoserine dehydrogenase: Mhar_1488. Alternatively: L-Homoserine + NADP+ <=> L-Aspartate 4-semialdehyde + NADPH + H+ (R01775, EC 1.1.1.3). Catalysed by homoserine dehydrogenase: Mhar_1488.
(4) L-Homoserine <=> O-Succinyl-L-homoserine. Reaction R01777. No gene is listed for this step.
(5) O-Succinyl-L-homoserine <=> L-Cystathionine. Reaction R03260. No gene is listed for this step.
(6) From the product of step 3: L-Homoserine <=> O-Phospho-L-homoserine. Reaction R01771. No gene is listed for this step.
(7) O-Phospho-L-homoserine <=> L-Cystathionine. Reaction R13363. No gene is listed for this step.
(8) L-Cystathionine <=> L-Homocysteine. Reaction R01286. No gene is listed for this step.
(9) L-Homocysteine <=> L-Methionine. 5-Methyltetrahydropteroyltri-L-glutamate + L-Homocysteine <=> Tetrahydropteroyltri-L-glutamate + L-Methionine (R04405, EC 2.1.1.14). Catalysed by 5-methyltetrahydropteroyltriglutamate--homocysteine methyltransferase: Mhar_1073.

[Phenylalanine biosynthesis, chorismate => phenylpyruvate => phenylalanine (module M00024, partly present)]
(1) Chorismate <=> Prephenate (R01715, EC 5.4.99.5). Catalysed by chorismate mutase: Mhar_2051.
(2) Prephenate <=> Phenylpyruvate. Prephenate <=> Phenylpyruvate + H2O + CO2 (R01373, EC 4.2.1.51). Catalysed by prephenate dehydratase: Mhar_2044.
(3) Phenylpyruvate <=> L-Phenylalanine. L-Phenylalanine + 2-Oxoglutarate <=> Phenylpyruvate + L-Glutamate (R00694, EC 2.6.1.1, 2.6.1.9). Catalysed by aspartate aminotransferase: Mhar_0696, Mhar_1381, Mhar_1866; histidinol-phosphate aminotransferase: Mhar_0171.

[Tyrosine biosynthesis, chorismate => HPP => tyrosine (module M00025, partly present)]
(1) Chorismate <=> Prephenate. Reaction R01715 (Mhar_2051), as in step 1 of module M00024.
(2) Prephenate <=> 3-(4-Hydroxyphenyl)pyruvate. Prephenate + NAD+ <=> 3-(4-Hydroxyphenyl)pyruvate + CO2 + NADH + H+ (R01728, EC 1.3.1.12). Catalysed by prephenate dehydrogenase: Mhar_1623.
(3) 3-(4-Hydroxyphenyl)pyruvate <=> L-Tyrosine. L-Tyrosine + 2-Oxoglutarate <=> 3-(4-Hydroxyphenyl)pyruvate + L-Glutamate (R00734, EC 2.6.1.1, 2.6.1.9). Catalysed by aspartate aminotransferase: Mhar_0696, Mhar_1381, Mhar_1866; histidinol-phosphate aminotransferase: Mhar_0171.

[Guanine ribonucleotide biosynthesis, IMP => GDP,GTP (module M00050, partly present)]
(1) IMP <=> Xanthosine 5'-phosphate. Reaction R01130. No gene is listed for this step.
(2) Xanthosine 5'-phosphate <=> GMP. ATP + Xanthosine 5'-phosphate + Ammonia <=> AMP + Diphosphate + GMP (R01230, EC 6.3.5.2). Catalysed by GMP synthase (glutamine-hydrolysing): Mhar_0341, Mhar_0349, Mhar_1289. Alternatively: ATP + Xanthosine 5'-phosphate + L-Glutamine + H2O <=> AMP + Diphosphate + GMP + L-Glutamate (R01231, EC 6.3.5.2). Catalysed by GMP synthase (glutamine-hydrolysing): Mhar_0341, Mhar_0349, Mhar_1289.
(3) GMP <=> GDP. Reaction R00332. No gene is listed for this step.
(4) GDP <=> GTP. ATP + GDP <=> ADP + GTP (R00330, EC 2.7.4.6). Catalysed by nucleoside-diphosphate kinase: Mhar_1953.

[C1-unit interconversion, prokaryotes (module M00140, partly present)]
(1) Tetrahydrofolate <=> 5,10-Methylenetetrahydrofolate. 5,10-Methylenetetrahydrofolate + Glycine + H2O <=> Tetrahydrofolate + L-Serine (R00945, EC 2.1.2.1). Catalysed by glycine hydroxymethyltransferase: Mhar_1205.
(2) 5,10-Methylenetetrahydrofolate <=> 5,10-Methenyltetrahydrofolate. 5,10-Methylenetetrahydrofolate + NADP+ <=> 5,10-Methenyltetrahydrofolate + NADPH (R01220, EC 1.5.1.5). Catalysed by methylenetetrahydrofolate dehydrogenase (NADP+) / methenyltetrahydrofolate cyclohydrolase: Mhar_1204.
(3) 5,10-Methenyltetrahydrofolate <=> 10-Formyltetrahydrofolate. 5,10-Methenyltetrahydrofolate + H2O <=> 10-Formyltetrahydrofolate + H+ (R01655, EC 3.5.4.9). Catalysed by methylenetetrahydrofolate dehydrogenase (NADP+) / methenyltetrahydrofolate cyclohydrolase: Mhar_1204.
(4) 10-Formyltetrahydrofolate <=> Tetrahydrofolate. Reaction R00943. No gene is listed for this step.

[Thiamine salvage pathway, HMP/HET => TMP (module M00899, partly present)]
(1) 5-(2-Hydroxyethyl)-4-methylthiazole <=> 4-Methyl-5-(2-phosphooxyethyl)thiazole. Reaction R04448. No gene is listed for this step.
(2) New starting compound: 4-Amino-5-hydroxymethyl-2-methylpyrimidine <=> 4-Amino-2-methyl-5-(phosphooxymethyl)pyrimidine. ATP + 4-Amino-5-hydroxymethyl-2-methylpyrimidine <=> ADP + 4-Amino-2-methyl-5-(phosphooxymethyl)pyrimidine (R03471, EC 2.7.1.49). Catalysed by hydroxymethylpyrimidine kinase / phosphomethylpyrimidine kinase / thiamine-phosphate diphosphorylase: Mhar_1899.
(3) 4-Amino-2-methyl-5-(phosphooxymethyl)pyrimidine <=> 4-Amino-5-hydroxymethyl-2-methylpyrimidine diphosphate. Reaction R04509 (Mhar_1899), as in step 4 of module M00896.
(4) 4-Amino-5-hydroxymethyl-2-methylpyrimidine diphosphate + 4-Methyl-5-(2-phosphooxyethyl)thiazole <=> Thiamin monophosphate. 4-Amino-5-hydroxymethyl-2-methylpyrimidine diphosphate + 4-Methyl-5-(2-phosphooxyethyl)thiazole <=> Diphosphate + Thiamin monophosphate (R03223, EC 2.5.1.3). Catalysed by hydroxymethylpyrimidine kinase / phosphomethylpyrimidine kinase / thiamine-phosphate diphosphorylase: Mhar_1899.

[Serine biosynthesis, glycerate-3P => serine (module M00020, partly present)]
(1) 3-Phospho-D-glycerate <=> 3-Phosphonooxypyruvate. 3-Phospho-D-glycerate + NAD+ <=> 3-Phosphonooxypyruvate + NADH + H+ (R01513, EC 1.1.1.95). Catalysed by D-3-phosphoglycerate dehydrogenase / 2-oxoglutarate reductase: Mhar_0837.
(2) 3-Phosphonooxypyruvate <=> O-Phospho-L-serine. Reaction R04173. No gene is listed for this step.
(3) O-Phospho-L-serine <=> L-Serine. O-Phospho-L-serine + H2O <=> L-Serine + Orthophosphate (R00582, EC 3.1.3.3). Catalysed by phosphoserine phosphatase: Mhar_1731.

[Methionine degradation (module M00035, partly present)]
(1) L-Methionine <=> S-Adenosyl-L-methionine. Orthophosphate + Diphosphate + S-Adenosyl-L-methionine <=> ATP + L-Methionine + H2O (R00177, EC 2.5.1.6). Catalysed by S-adenosylmethionine synthetase: Mhar_0868, Mhar_2077.
(2) S-Adenosyl-L-methionine <=> S-Adenosyl-L-homocysteine. Reaction R04858. No gene is listed for this step.
(3) S-Adenosyl-L-homocysteine <=> L-Homocysteine. S-Adenosyl-L-homocysteine + H2O <=> Adenosine + L-Homocysteine (R00192, EC 3.13.2.1). Catalysed by adenosylhomocysteinase: Mhar_0316.
(4) L-Serine + L-Homocysteine <=> L-Cystathionine. Reaction R01290. No gene is listed for this step.

[Polyamine biosynthesis, arginine => agmatine => putrescine => spermidine (module M00133, partly present)]
(1) L-Arginine <=> Agmatine. L-Arginine <=> Agmatine + CO2 (R00566, EC 4.1.1.19). Catalysed by arginine decarboxylase: Mhar_2140.
(2) Agmatine <=> Putrescine. Agmatine + H2O <=> Putrescine + Urea (R01157, EC 3.5.3.11). Catalysed by agmatinase: Mhar_0698.
(3) New starting compound: S-Adenosyl-L-methionine <=> S-Adenosylmethioninamine. Reaction R00178. No gene is listed for this step.
(4) S-Adenosylmethioninamine + Putrescine <=> Spermidine. Reaction R01920. No gene is listed for this step.

[Pentose phosphate pathway, oxidative phase, glucose-6P => ribulose-5P (module M00006, partly present)]
(1) beta-D-Glucose 6-phosphate <=> D-Glucono-1,5-lactone 6-phosphate. Reaction R02736 or R10907. No gene is listed for this step.
(2) D-Glucono-1,5-lactone 6-phosphate <=> 6-Phospho-D-gluconate. Reaction R02035. No gene is listed for this step.
(3) 6-Phospho-D-gluconate <=> D-Ribulose 5-phosphate. 6-Phospho-D-gluconate + NADP+ <=> D-Ribulose 5-phosphate + CO2 + NADPH + H+ (R01528, EC 1.1.1.44). Catalysed by 6-phosphogluconate dehydrogenase: Mhar_1376. Alternatively: 6-Phospho-D-gluconate + NAD+ <=> D-Ribulose 5-phosphate + CO2 + NADH + H+ (R10221, EC 1.1.1.343). Catalysed by 6-phosphogluconate dehydrogenase: Mhar_1376.

[Galactose degradation, Leloir pathway, galactose => alpha-D-glucose-1P (module M00632, partly present)]
(1) D-Galactose <=> alpha-D-Galactose. Reaction R10619. No gene is listed for this step.
(2) alpha-D-Galactose <=> alpha-D-Galactose 1-phosphate. Reaction R01092. No gene is listed for this step.
(3) alpha-D-Galactose 1-phosphate + UDP-glucose <=> UDP-alpha-D-galactose + D-Glucose 1-phosphate. UDP-glucose + alpha-D-Galactose 1-phosphate <=> D-Glucose 1-phosphate + UDP-alpha-D-galactose (R00955, EC 2.7.7.12). Catalysed by UDPglucose--hexose-1-phosphate uridylyltransferase: Mhar_1989.
(4) UDP-alpha-D-galactose <=> UDP-glucose. UDP-glucose <=> UDP-alpha-D-galactose (R00291, EC 5.1.3.2). Catalysed by UDP-glucose 4-epimerase: Mhar_1102, Mhar_1348.

[Glycogen degradation, glycogen => glucose-6P (module M00855, partly present)]
(1) Starch <=> D-Glucose 1-phosphate. Starch + Orthophosphate <=> Amylose + D-Glucose 1-phosphate (R02111, EC 2.4.1.1). Catalysed by glycogen phosphorylase: Mhar_0930, Mhar_1198, Mhar_1230, Mhar_2200.
(2) D-Glucose 1-phosphate <=> D-Glucose 6-phosphate (R08639, EC 5.4.2.2). Catalysed by phosphomannomutase / phosphoglucomutase: Mhar_2062.

[Further reactions]
  3-Oxohexanoyl-CoA <=> Butanoyl-CoA + Acetyl-CoA. Acetyl-CoA + Butanoyl-CoA <=> CoA + 3-Oxohexanoyl-CoA (R01177, EC 2.3.1.9). Catalysed by acetyl-CoA C-acetyltransferase: Mhar_2085.
  2-Oxoglutarate <=> L-Glutamate. L-Glutamate + NADP+ + H2O <=> 2-Oxoglutarate + Ammonia + NADPH + H+ (R00248, EC 1.4.1.13, 1.4.1.3). Catalysed by glutamate dehydrogenase (NAD(P)+): Mhar_0685; glutamate synthase (NADPH) small chain: Mhar_0690.
  7,8-Dihydroneopterin 3'-triphosphate <=> 7,8-Dihydroneopterin. 7,8-Dihydroneopterin 3'-triphosphate + 3 H2O <=> 7,8-Dihydroneopterin + 3 Orthophosphate (R04620, EC 3.1.3.1). Catalysed by alkaline phosphatase: Mhar_0144, Mhar_0409.
  7,8-Dihydroneopterin <=> 6-(Hydroxymethyl)-7,8-dihydropterin. 7,8-Dihydroneopterin <=> Glycolaldehyde + 6-(Hydroxymethyl)-7,8-dihydropterin (R03504, EC 4.1.2.25). Catalysed by dihydroneopterin aldolase: Mhar_2191.
  6-(Hydroxymethyl)-7,8-dihydropterin <=> 6-Hydroxymethyl-7,8-dihydropterin diphosphate. ATP + 6-(Hydroxymethyl)-7,8-dihydropterin <=> AMP + 6-Hydroxymethyl-7,8-dihydropterin diphosphate (R03503, EC 2.7.6.3). Catalysed by 2-amino-4-hydroxy-6-hydroxymethyldihydropteridine diphosphokinase: Mhar_0190.
  6-(Hydroxymethyl)-7,8-dihydropterin <=> Dihydropteroate. 6-(Hydroxymethyl)-7,8-dihydropterin + 4-Aminobenzoate <=> Dihydropteroate + H2O (R03066, EC 2.5.1.15). Catalysed by dihydropteroate synthase: Mhar_2004.
  6-Hydroxymethyl-7,8-dihydropterin diphosphate <=> Dihydropteroate. 6-Hydroxymethyl-7,8-dihydropterin diphosphate + 4-Aminobenzoate <=> Diphosphate + Dihydropteroate (R03067, EC 2.5.1.15). Catalysed by dihydropteroate synthase: Mhar_2004.
  S-Methyl-5-thio-D-ribose 1-phosphate <=> S-Methyl-5-thio-D-ribulose 1-phosphate (R04420, EC 5.3.1.23). Catalysed by methylthioribose-1-phosphate isomerase: Mhar_0926.
  5-Oxopentanoate <=> Glutarate. 5-Oxopentanoate + NAD+ + H2O <=> Glutarate + NADH + H+ (R02401, EC 1.2.1.20). Catalysed by succinate-semialdehyde dehydrogenase / glutarate-semialdehyde dehydrogenase: Mhar_1347.
  L-2-Aminoadipate <=> 2-Oxoadipate. L-2-Aminoadipate + 2-Oxoglutarate <=> 2-Oxoadipate + L-Glutamate (R01939, EC 2.6.1.39). Catalysed by 2-aminoadipate transaminase: Mhar_1171.
  Precorrin 2 <=> Precorrin 3A. S-Adenosyl-L-methionine + Precorrin 2 <=> S-Adenosyl-L-homocysteine + Precorrin 3A + H+ (R03948, EC 2.1.1.130). Catalysed by precorrin-2/cobalt-factor-2 C20-methyltransferase: Mhar_0214.
  Precorrin 4 <=> Precorrin 5. S-Adenosyl-L-methionine + Precorrin 4 <=> S-Adenosyl-L-homocysteine + Precorrin 5 (R05181, EC 2.1.1.133). Catalysed by precorrin-4/cobalt-precorrin-4 C11-methyltransferase: Mhar_0215.
  Precorrin 8X <=> Hydrogenobyrinate (R05177, EC 5.4.99.61). Catalysed by precorrin-8X/cobalt-precorrin-8 methylmutase: Mhar_0218.
  Hydrogenobyrinate <=> Hydrogenobyrinate a,c diamide. Hydrogenobyrinate + 2 L-Glutamine + 2 ATP + 2 H2O <=> Hydrogenobyrinate a,c diamide + 2 Orthophosphate + 2 L-Glutamate + 2 ADP (R05224, EC 6.3.5.9). Catalysed by cobyrinic acid a,c-diamide synthase: Mhar_1505.
  Hydrogenobyrinate a,c diamide <=> Cob(II)yrinate a,c diamide. Hydrogenobyrinate a,c diamide + Cobalt ion + ATP + H2O <=> Cob(II)yrinate a,c diamide + Orthophosphate + ADP + H+ (R05227, EC 6.6.1.2). Catalysed by cobaltochelatase CobN: Mhar_1357, Mhar_1611.
  alpha-D-Glucose 6-phosphate <=> beta-D-Glucose 6-phosphate (R02739, EC 5.3.1.9). Catalysed by glucose-6-phosphate isomerase, archaeal: Mhar_1497.
  L-Glutamate <=> L-Glutamyl-tRNA(Glu). tRNA(Glu) + L-Glutamate + ATP <=> L-Glutamyl-tRNA(Glu) + Diphosphate + AMP (R05578, EC 6.1.1.17). Catalysed by glutamyl-tRNA synthetase: Mhar_1247.
  2-Phosphoglycolate <=> Glycolate. 2-Phosphoglycolate + H2O <=> Glycolate + Orthophosphate (R01334, EC 3.1.3.18). Catalysed by phosphoglycolate phosphatase: Mhar_0440.
  Glycolate + Oxygen <=> Glyoxylate + Hydrogen peroxide (R00475, EC 1.1.3.15). Catalysed by glycolate dehydrogenase FAD-linked subunit: Mhar_0710.
  Glyoxylate + L-Glutamate <=> 2-Oxoglutarate + Glycine. Glycine + 2-Oxoglutarate <=> Glyoxylate + L-Glutamate (R00372, EC 2.6.1.-). Catalysed by 2-aminoadipate transaminase: Mhar_1171.
  Glyoxylate <=> Glycine. L-Alanine + Glyoxylate <=> Pyruvate + Glycine (R00369, EC 2.6.1.-). Catalysed by 2-aminoadipate transaminase: Mhar_1171.
  Adenylyl-[sulfur-carrier protein] <=> Thiocarboxy-[sulfur-carrier protein]. [Enzyme]-S-sulfanylcysteine + Adenylyl-[sulfur-carrier protein] + Reduced acceptor <=> AMP + Thiocarboxy-[sulfur-carrier protein] + [Enzyme]-cysteine + Acceptor (R07461, EC 2.8.1.4). Catalysed by tRNA uracil 4-sulfurtransferase: Mhar_1535.
  4-Hydroxy-3-polyprenylbenzoate <=> 2-Polyprenylphenol. 2-Polyprenylphenol + CO2 <=> 4-Hydroxy-3-polyprenylbenzoate (R04985, EC 4.1.1.98). Catalysed by flavin prenyltransferase: Mhar_1408.
  Xylitol <=> D-Xylulose. Xylitol + NAD+ <=> D-Xylulose + NADH + H+ (R01896, EC 1.1.1.14). Catalysed by L-iditol 2-dehydrogenase: Mhar_1252.
  Adenosyl cobyrinate a,c diamide <=> Adenosyl cobyrinate hexaamide. Adenosyl cobyrinate a,c diamide + 4 L-Glutamine + 4 ATP + 4 H2O <=> Adenosyl cobyrinate hexaamide + 4 L-Glutamate + 4 Orthophosphate + 4 ADP (R05225, EC 6.3.5.10). Catalysed by adenosylcobyric acid synthase: Mhar_0999.
  Adenosyl cobyrinate hexaamide <=> Adenosyl cobinamide. ATP + Adenosyl cobyrinate hexaamide + (R)-1-Aminopropan-2-ol <=> ADP + Orthophosphate + Adenosyl cobinamide (R07302, EC 6.3.1.10). Catalysed by adenosylcobinamide-phosphate synthase: Mhar_2332.
  Adenosyl cobyrinate hexaamide <=> Adenosyl cobinamide phosphate. Adenosyl cobyrinate hexaamide + D-1-Aminopropan-2-ol O-phosphate + ATP <=> Adenosyl cobinamide phosphate + ADP + Orthophosphate (R06529, EC 6.3.1.10). Catalysed by adenosylcobinamide-phosphate synthase: Mhar_2332.
  Adenosyl cobinamide phosphate <=> Adenosine-GDP-cobinamide. Adenosyl cobinamide phosphate + GTP <=> Adenosine-GDP-cobinamide + Diphosphate (R05222, EC 2.7.7.62). Catalysed by adenosylcobinamide-phosphate guanylyltransferase: Mhar_2320.
  Adenosine-GDP-cobinamide + alpha-Ribazole <=> Cobamide coenzyme. Cobamide coenzyme + GMP <=> Adenosine-GDP-cobinamide + alpha-Ribazole (R05223, EC 2.7.8.26). Catalysed by adenosylcobinamide-GDP ribazoletransferase: Mhar_2319.
  Phenylacetic acid <=> Phenylacetyl-CoA. ATP + Phenylacetic acid + CoA <=> AMP + Diphosphate + Phenylacetyl-CoA (R02539, EC 6.2.1.30). Catalysed by phenylacetate-CoA ligase: Mhar_0308, Mhar_0638.
  2,5-Diamino-6-(5-phospho-D-ribosylamino)pyrimidin-4(3H)-one <=> 2,5-Diamino-6-(5-phospho-D-ribitylamino)pyrimidin-4(3H)-one. 2,5-Diamino-6-(5-phospho-D-ribosylamino)pyrimidin-4(3H)-one + NADH + H+ <=> 2,5-Diamino-6-(5-phospho-D-ribitylamino)pyrimidin-4(3H)-one + NAD+ (R09375, EC 1.1.1.302). Catalysed by 2,5-diamino-6-(ribosylamino)-4(3H)-pyrimidinone 5'-phosphate reductase: Mhar_0530, Mhar_1003.
  (Z)-But-2-ene-1,2,3-tricarboxylate <=> (2S,3R)-3-Hydroxybutane-1,2,3-tricarboxylate. (2S,3R)-3-Hydroxybutane-1,2,3-tricarboxylate <=> (Z)-But-2-ene-1,2,3-tricarboxylate + H2O (R04425, EC 4.2.1.99). Catalysed by aconitate hydratase A / 2-methylisocitrate dehydratase: Mhar_0740.
  L-Leucine <=> 4-Methyl-2-oxopentanoate. L-Leucine + 2-Oxoglutarate <=> 4-Methyl-2-oxopentanoate + L-Glutamate (R01090, EC 2.6.1.42). Catalysed by branched-chain amino acid aminotransferase: Mhar_1383.
  D-Mannose 6-phosphate <=> D-Mannose 1-phosphate (R01818, EC 5.4.2.8). Catalysed by phosphomannomutase / phosphoglucomutase: Mhar_2062.
  Oxaloacetate <=> L-Aspartate. L-Aspartate + 2-Oxoglutarate <=> Oxaloacetate + L-Glutamate (R00355, EC 2.6.1.1). Catalysed by aspartate aminotransferase: Mhar_0696, Mhar_1381, Mhar_1866.
  Indoleglycerol phosphate <=> Indole. Indoleglycerol phosphate <=> Indole + D-Glyceraldehyde 3-phosphate (R02340, EC 4.2.1.20). Catalysed by tryptophan synthase alpha chain: Mhar_1975; tryptophan synthase beta chain: Mhar_1976; tryptophan synthase beta chain: Mhar_2251.
  7,8-Dihydroneopterin 3'-triphosphate <=> 6-Carboxy-5,6,7,8-tetrahydropterin. 7,8-Dihydroneopterin 3'-triphosphate + H2O <=> 6-Carboxy-5,6,7,8-tetrahydropterin + Acetaldehyde + Triphosphate (R09959, EC 4.1.2.50). Catalysed by 6-pyruvoyltetrahydropterin/6-carboxytetrahydropterin synthase: Mhar_0533.
  6-Carboxy-5,6,7,8-tetrahydropterin <=> 7-Carboxy-7-carbaguanine. 6-Carboxy-5,6,7,8-tetrahydropterin <=> 7-Carboxy-7-carbaguanine + Ammonia (R10002, EC 4.3.99.3). Catalysed by 7-carboxy-7-deazaguanine synthase: Mhar_0535.
  7-Carboxy-7-carbaguanine <=> 7-Cyano-7-carbaguanine. 2 ATP + Ammonia + 7-Carboxy-7-carbaguanine <=> 2 AMP + 2 Diphosphate + 7-Cyano-7-carbaguanine (R09978, EC 6.3.4.20). Catalysed by 7-cyano-7-deazaguanine synthase: Mhar_0500, Mhar_0534.
  L-2-Amino-6-oxoheptanedioate <=> meso-2,6-Diaminoheptanedioate. meso-2,6-Diaminoheptanedioate + NADP+ + H2O <=> L-2-Amino-6-oxoheptanedioate + Ammonia + NADPH + H+ (R02755, EC 1.4.1.16). Catalysed by diaminopimelate dehydrogenase: Mhar_0438.
  Tetrahydrofolate + Acetyl-CoA <=> CO + 5-Methyltetrahydrofolate. Tetrahydrofolate + Acetyl-CoA <=> 5-Methyltetrahydrofolate + CoA + CO (R10243, EC 2.1.1.258, 2.3.1.169). Catalysed by acetyl-CoA decarbonylase/synthase, CODH/ACS complex subunit delta: Mhar_2323; acetyl-CoA decarbonylase/synthase, CODH/ACS complex subunit gamma: Mhar_2322.
  Fumarate <=> Succinate. Fumarate + Coenzyme M + Coenzyme B <=> Succinate + Coenzyme M 7-mercaptoheptanoylthreonine-phosphate heterodisulfide (R10660, EC 1.3.4.1). Catalysed by fumarate reductase (CoM/CoB) subunit B: Mhar_0709.
  IMP <=> Inosine. IMP + H2O <=> Inosine + Orthophosphate (R01126, EC 3.1.3.5, 3.1.3.-). Catalysed by 5'-nucleotidase: Mhar_1257; 5'/3'-nucleotidase: Mhar_1791; GMP/IMP 5'-nucleotidase: Mhar_0906.
  AMP <=> Adenosine. AMP + H2O <=> Adenosine + Orthophosphate (R00183, EC 3.1.3.5). Catalysed by 5'-nucleotidase: Mhar_1257; 5'/3'-nucleotidase: Mhar_1791.
  Thiamin monophosphate <=> Thiamine. Thiamin monophosphate + H2O <=> Thiamine + Orthophosphate (R02135, EC 3.1.3.1). Catalysed by alkaline phosphatase: Mhar_0144, Mhar_0409.
  L-Threonine <=> 2-Oxobutanoate. L-Threonine <=> 2-Oxobutanoate + Ammonia (R00996, EC 4.3.1.19). Catalysed by threonine dehydratase: Mhar_1317.
  S-Adenosyl-L-methionine <=> S-Adenosyl-L-homocysteine (R10404, EC 2.1.1.-). Catalysed by putative AdoMet-dependent methyltransferase: Mhar_0618.
  7,8-Dihydroneopterin 3'-triphosphate <=> 6-Pyruvoyltetrahydropterin. 7,8-Dihydroneopterin 3'-triphosphate <=> 6-Pyruvoyltetrahydropterin + Triphosphate (R04286, EC 4.2.3.12). Catalysed by 6-pyruvoyltetrahydropterin/6-carboxytetrahydropterin synthase: Mhar_0533.
  alpha-D-Glucosamine 1-phosphate <=> N-Acetyl-alpha-D-glucosamine 1-phosphate. Acetyl-CoA + alpha-D-Glucosamine 1-phosphate <=> CoA + N-Acetyl-alpha-D-glucosamine 1-phosphate (R05332, EC 2.3.1.157). Catalysed by UDP-N-acetylglucosamine diphosphorylase / glucose-1-phosphate thymidylyltransferase / UDP-N-acetylgalactosamine diphosphorylase / glucosamine-1-phosphate N-acetyltransferase / galactosamine-1-phosphate N-acetyltransferase: Mhar_2268.
  N-Acetyl-alpha-D-glucosamine 1-phosphate <=> UDP-N-acetyl-alpha-D-glucosamine. UTP + N-Acetyl-alpha-D-glucosamine 1-phosphate <=> Diphosphate + UDP-N-acetyl-alpha-D-glucosamine (R00416, EC 2.7.7.23). Catalysed by UDP-N-acetylglucosamine diphosphorylase / glucose-1-phosphate thymidylyltransferase / UDP-N-acetylgalactosamine diphosphorylase / glucosamine-1-phosphate N-acetyltransferase / galactosamine-1-phosphate N-acetyltransferase: Mhar_2268.
  Ammonia <=> L-Glutamine. ATP + L-Glutamate + Ammonia <=> ADP + Orthophosphate + L-Glutamine (R00253, EC 6.3.1.2). Catalysed by glutamine synthetase: Mhar_1514, Mhar_1951.
  3-Sulfopyruvate <=> Sulfoacetaldehyde. 3-Sulfopyruvate <=> Sulfoacetaldehyde + CO2 (R05774, EC 4.1.1.79). Catalysed by sulfopyruvate decarboxylase subunit alpha: Mhar_1119; sulfopyruvate decarboxylase subunit beta: Mhar_1121.
  D-Glyceraldehyde <=> D-Glycerate. D-Glyceraldehyde + H2O + Oxidized ferredoxin <=> D-Glycerate + H+ + Reduced ferredoxin (R08571, EC 1.2.7.5). Catalysed by aldehyde:ferredoxin oxidoreductase: Mhar_2265.
  L-Aspartate <=> beta-Alanine. L-Aspartate <=> beta-Alanine + CO2 (R00489, EC 4.1.1.11). Catalysed by tyrosine decarboxylase / aspartate 1-decarboxylase: Mhar_0758.
  O-Phospho-L-homoserine <=> L-Threonine. O-Phospho-L-homoserine + H2O <=> L-Threonine + Orthophosphate (R01466, EC 4.2.3.1). Catalysed by threonine synthase: Mhar_1072.
  Acetyl-CoA + Malonyl-[acyl-carrier protein] <=> Acetoacetyl-[acp]. Acetyl-CoA + Malonyl-[acyl-carrier protein] <=> Acetoacetyl-[acp] + CoA + CO2 (R10707, EC 2.3.1.180). Catalysed by 3-oxoacyl-[acyl-carrier-protein] synthase III: Mhar_2367.
  UDP-glucose <=> Amylose. UDP-glucose + Amylose <=> UDP + Amylose (R00292, EC 2.4.1.11). Catalysed by glycogen synthase: Mhar_1988.
  L-Serine <=> Pyruvate. L-Serine <=> Pyruvate + Ammonia (R00220, EC 4.3.1.19). Catalysed by threonine dehydratase: Mhar_1317.
  GDP-mannose <=> GDP-4-dehydro-6-deoxy-D-mannose. GDP-mannose <=> GDP-4-dehydro-6-deoxy-D-mannose + H2O (R00888, EC 4.2.1.47). Catalysed by GDPmannose 4,6-dehydratase: Mhar_1096.
  alpha-D-Galactosamine 1-phosphate <=> N-Acetyl-alpha-D-galactosamine 1-phosphate. Acetyl-CoA + alpha-D-Galactosamine 1-phosphate <=> CoA + N-Acetyl-alpha-D-galactosamine 1-phosphate (R12242, EC 2.3.1.276). Catalysed by UDP-N-acetylglucosamine diphosphorylase / glucose-1-phosphate thymidylyltransferase / UDP-N-acetylgalactosamine diphosphorylase / glucosamine-1-phosphate N-acetyltransferase / galactosamine-1-phosphate N-acetyltransferase: Mhar_2268.
  N-Acetyl-alpha-D-galactosamine 1-phosphate <=> UDP-N-acetyl-D-galactosamine. UTP + N-Acetyl-alpha-D-galactosamine 1-phosphate <=> Diphosphate + UDP-N-acetyl-D-galactosamine (R10183, EC 2.7.7.83). Catalysed by UDP-N-acetylglucosamine diphosphorylase / glucose-1-phosphate thymidylyltransferase / UDP-N-acetylgalactosamine diphosphorylase / glucosamine-1-phosphate N-acetyltransferase / galactosamine-1-phosphate N-acetyltransferase: Mhar_2268.
  1D-myo-Inositol 3-phosphate <=> myo-Inositol. 1D-myo-Inositol 3-phosphate + H2O <=> myo-Inositol + Orthophosphate (R01187, EC 3.1.3.25). Catalysed by myo-inositol-1(or 4)-monophosphatase: Mhar_1678.
  Adenylyl sulfate <=> 3'-Phosphoadenylyl sulfate. ATP + Adenylyl sulfate <=> ADP + 3'-Phosphoadenylyl sulfate (R00509, EC 2.7.1.25). Catalysed by adenylylsulfate kinase: Mhar_1239.
  L-Proline <=> (S)-1-Pyrroline-5-carboxylate. L-Proline + Quinone <=> (S)-1-Pyrroline-5-carboxylate + Hydroquinone (R01253, EC 1.5.5.2). Catalysed by proline dehydrogenase: Mhar_0049.
  GMP <=> Guanosine. GMP + H2O <=> Guanosine + Orthophosphate (R01227, EC 3.1.3.5, 3.1.3.-). Catalysed by 5'-nucleotidase: Mhar_1257; 5'/3'-nucleotidase: Mhar_1791; GMP/IMP 5'-nucleotidase: Mhar_0906.
  Succinate semialdehyde <=> Succinate. Succinate semialdehyde + NAD+ + H2O <=> Succinate + NADH + H+ (R00713, EC 1.2.1.16). Catalysed by succinate-semialdehyde dehydrogenase / glutarate-semialdehyde dehydrogenase: Mhar_1347.
  Succinate semialdehyde <=> Succinate. Succinate semialdehyde + NADP+ + H2O <=> Succinate + NADPH + H+ (R00714, EC 1.2.1.16, 1.2.1.79). Catalysed by succinate-semialdehyde dehydrogenase / glutarate-semialdehyde dehydrogenase: Mhar_1347.
  alpha-D-Glucose 6-phosphate <=> D-Glucose 1-phosphate. D-Glucose 1-phosphate <=> alpha-D-Glucose 6-phosphate (R00959, EC 5.4.2.2). Catalysed by phosphomannomutase / phosphoglucomutase: Mhar_2062.
  Phosphatidylserine <=> Phosphatidylethanolamine. Phosphatidylserine <=> Phosphatidylethanolamine + CO2 (R02055, EC 4.1.1.65). Catalysed by phosphatidylserine decarboxylase: Mhar_2193.
  L-Arogenate <=> L-Phenylalanine. L-Arogenate <=> L-Phenylalanine + H2O + CO2 (R00691, EC 4.2.1.51). Catalysed by prephenate dehydratase: Mhar_2044.
  D-Ribose 5-phosphate <=> 5-Phospho-alpha-D-ribose 1-diphosphate. ATP + D-Ribose 5-phosphate <=> AMP + 5-Phospho-alpha-D-ribose 1-diphosphate (R01049, EC 2.7.6.1). Catalysed by ribose-phosphate pyrophosphokinase: Mhar_0052.
  ADP + Orthophosphate <=> ATP + H2O. ATP + H2O <=> ADP + Orthophosphate (R00086, EC 3.6.1.15). Catalysed by nucleoside-triphosphatase: Mhar_0011.
  D-Ribose 5-phosphate + D-Glyceraldehyde 3-phosphate + L-Glutamine <=> Pyridoxal phosphate. D-Ribose 5-phosphate + D-Glyceraldehyde 3-phosphate + L-Glutamine <=> Pyridoxal phosphate + L-Glutamate + 3 H2O + Orthophosphate (R10089, EC 4.3.3.6). Catalysed by pyridoxal 5'-phosphate synthase pdxS subunit: Mhar_0111; pyridoxal 5'-phosphate synthase pdxT subunit: Mhar_0110.
  2,5-Dichloro-4-oxohex-2-enedioate <=> 2,5-Dichloro-carboxymethylenebut-2-en-4-olide. 2,5-Dichloro-carboxymethylenebut-2-en-4-olide + H2O <=> 2,5-Dichloro-4-oxohex-2-enedioate (R06835, EC 3.1.1.45). Catalysed by carboxymethylenebutenolidase: Mhar_0209.
  L-Glutamate <=> L-Glutamine. L-Glutamine + H2O <=> L-Glutamate + Ammonia (R00256, EC 3.5.1.2, 6.3.5.5). Catalysed by carbamoyl-phosphate synthase large subunit: Mhar_0273, Mhar_1715; carbamoyl-phosphate synthase small subunit: Mhar_0274; phosphoribosylformylglycinamidine synthase subunit PurQ / glutaminase: Mhar_1575.
  2-Oxoglutarate <=> L-Glutamate. 2 L-Glutamate + NADP+ <=> L-Glutamine + 2-Oxoglutarate + NADPH + H+ (R00114, EC 1.4.1.13). Catalysed by glutamate synthase (NADPH) small chain: Mhar_0690.
  2-Oxoglutarate <=> L-Glutamate. L-Glutamate + NAD+ + H2O <=> 2-Oxoglutarate + Ammonia + NADH + H+ (R00243, EC 1.4.1.3). Catalysed by glutamate dehydrogenase (NAD(P)+): Mhar_0685.
  (4R)-4-Hydroxy-2-oxoglutarate <=> L-erythro-4-Hydroxyglutamate. L-erythro-4-Hydroxyglutamate + 2-Oxoglutarate <=> (4R)-4-Hydroxy-2-oxoglutarate + L-Glutamate (R05052, EC 2.6.1.1). Catalysed by aspartate aminotransferase: Mhar_0696, Mhar_1381, Mhar_1866.
  Glyoxylate <=> Glycolate. Glycolate + Acceptor <=> Glyoxylate + Reduced acceptor (R00476, EC 1.1.99.14). Catalysed by glycolate dehydrogenase FAD-linked subunit: Mhar_0710.
  Ammonia <=> Carbamoyl phosphate. ATP + Ammonia + HCO3- <=> ADP + Carbamoyl phosphate + H2O (R00150, EC 2.7.2.2). Catalysed by carbamate kinase: Mhar_1668.
  Acetate <=> Acetyl-CoA. ATP + Acetate + CoA <=> ADP + Acetyl-CoA + Orthophosphate (R00229, EC 6.2.1.13). Catalysed by acetate---CoA ligase (ADP-forming): Mhar_1466.
